Metabolic pathways - Salvia miltiorrhiza (redroot sage) (part 5 of 10)
KEGG pathway smil01100
Organism: Salvia miltiorrhiza (redroot sage) (Eukaryotes > Plants > Eudicots > Mint family)
The steps and any description are KEGG's general ones. This genome's genes are matched to them by orthology.
Only part of this genome's gene assignments is listed here.

Phylloquinone biosynthesis, chorismate (+ phytyl-PP) => phylloquinol (module M00932, partly present)
9) 2-Carboxy-1,4-naphthoquinone + Phytyl diphosphate <=> 2-Phytyl-1,4-naphthoquinone. Phytyl diphosphate + 2-Carboxy-1,4-naphthoquinone <=> 2-Phytyl-1,4-naphthoquinone + Diphosphate + CO2 (R12255, EC 2.5.1.130). Catalysed by 2-carboxy-1,4-naphthoquinone phytyltransferase: 131019496.
10) 2-Phytyl-1,4-naphthoquinone <=> Demethylphylloquinol. 2-Phytyl-1,4-naphthoquinone + NADPH + H+ <=> Demethylphylloquinol + NADP+ (R11061, EC 1.6.5.12). Catalysed by demethylphylloquinone reductase: 131008639.
11) Demethylphylloquinol <=> Phylloquinol. Demethylphylloquinol + S-Adenosyl-L-methionine <=> Phylloquinol + S-Adenosyl-L-homocysteine (R04994, EC 2.1.1.329). Catalysed by demethylphylloquinol methyltransferase: 131025306.

KDO2-lipid A biosynthesis, Raetz pathway, LpxL-LpxM type (module M00060, partly present)
1) UDP-N-acetyl-alpha-D-glucosamine <=> UDP-3-O-(3-hydroxytetradecanoyl)-N-acetylglucosamine. (3R)-3-Hydroxytetradecanoyl-[acyl-carrier protein] + UDP-N-acetyl-alpha-D-glucosamine <=> Acyl-carrier protein + UDP-3-O-(3-hydroxytetradecanoyl)-N-acetylglucosamine (R04567, EC 2.3.1.129). Catalysed by UDP-N-acetylglucosamine acyltransferase: 131015626.
2) UDP-3-O-(3-hydroxytetradecanoyl)-N-acetylglucosamine <=> UDP-3-O-(3-hydroxytetradecanoyl)-D-glucosamine. UDP-3-O-(3-hydroxytetradecanoyl)-N-acetylglucosamine + H2O <=> UDP-3-O-(3-hydroxytetradecanoyl)-D-glucosamine + Acetate (R04587, EC 3.5.1.108). Catalysed by UDP-3-O-[3-hydroxymyristoyl] N-acetylglucosamine deacetylase: 130996086.
3) UDP-3-O-(3-hydroxytetradecanoyl)-D-glucosamine <=> UDP-2,3-bis(3-hydroxytetradecanoyl)glucosamine. UDP-3-O-(3-hydroxytetradecanoyl)-D-glucosamine + (3R)-3-Hydroxytetradecanoyl-[acyl-carrier protein] <=> UDP-2,3-bis(3-hydroxytetradecanoyl)glucosamine + Acyl-carrier protein (R04550, EC 2.3.1.191). Catalysed by UDP-3-O-[3-hydroxymyristoyl] glucosamine N-acyltransferase: 130985734.
4) UDP-2,3-bis(3-hydroxytetradecanoyl)glucosamine <=> Lipid X. Reaction R04549.
5) UDP-2,3-bis(3-hydroxytetradecanoyl)glucosamine + Lipid X <=> Lipid A disaccharide. UDP-2,3-bis(3-hydroxytetradecanoyl)glucosamine + Lipid X <=> UDP + Lipid A disaccharide (R04606, EC 2.4.1.182). Catalysed by lipid-A-disaccharide synthase: 130997417.
6) Lipid A disaccharide <=> 2,3,2'3'-Tetrakis(3-hydroxytetradecanoyl)-D-glucosaminyl-1,6-beta-D-glucosamine 1,4'-bisphosphate. ATP + Lipid A disaccharide <=> ADP + 2,3,2'3'-Tetrakis(3-hydroxytetradecanoyl)-D-glucosaminyl-1,6-beta-D-glucosamine 1,4'-bisphosphate (R04657, EC 2.7.1.130). Catalysed by tetraacyldisaccharide 4'-kinase: 131011522.
7) 2,3,2'3'-Tetrakis(3-hydroxytetradecanoyl)-D-glucosaminyl-1,6-beta-D-glucosamine 1,4'-bisphosphate <=> 3-Deoxy-D-manno-octulosonyl-lipid IV(A). 2,3,2'3'-Tetrakis(3-hydroxytetradecanoyl)-D-glucosaminyl-1,6-beta-D-glucosamine 1,4'-bisphosphate + CMP-3-deoxy-D-manno-octulosonate <=> 3-Deoxy-D-manno-octulosonyl-lipid IV(A) + CMP (R04658, EC 2.4.99.12). Catalysed by 3-deoxy-D-manno-octulosonic-acid transferase: 130997911.
8) 3-Deoxy-D-manno-octulosonyl-lipid IV(A) <=> KDO2-lipid IVA. 3-Deoxy-D-manno-octulosonyl-lipid IV(A) + CMP-3-deoxy-D-manno-octulosonate <=> KDO2-lipid IVA + CMP (R05074, EC 2.4.99.13). Catalysed by 3-deoxy-D-manno-octulosonic-acid transferase: 130997911.
9) KDO2-lipid IVA <=> Lauroyl-KDO2-lipid IV(A). Reaction R05146.
10) Lauroyl-KDO2-lipid IV(A) <=> KDO2-lipid A. Reaction R05075.

Ascorbate biosynthesis, plants, fructose-6P => ascorbate (module M00114, partly present)
1) D-Fructose 6-phosphate <=> D-Mannose 6-phosphate. Reaction R00772.
2) D-Mannose 6-phosphate <=> D-Mannose 1-phosphate. Reaction R01818 (131020713), as in step 2 of module M01015.
3) D-Mannose 1-phosphate <=> GDP-mannose. Reaction R00885 (130999274, 130999352), as in step 3 of module M01015.
4) GDP-mannose <=> GDP-L-galactose (R00889, EC 5.1.3.18). Catalysed by GDP-D-mannose 3', 5'-epimerase: 130991312.
5) GDP-L-galactose <=> beta-L-Galactose 1-phosphate. GDP-L-galactose + D-Mannose 1-phosphate <=> beta-L-Galactose 1-phosphate + GDP-mannose (R07678, EC 2.7.7.69). Catalysed by GDP-L-galactose phosphorylase: 131001750.
6) beta-L-Galactose 1-phosphate <=> L-Galactose. beta-L-Galactose 1-phosphate + H2O <=> L-Galactose + Orthophosphate (R07674, EC 3.1.3.93). Catalysed by inositol-phosphate phosphatase / L-galactose 1-phosphate phosphatase: 130985890; inositol-phosphate phosphatase / L-galactose 1-phosphate phosphatase / histidinol-phosphatase: 131005402.
7) L-Galactose <=> L-Galactono-1,4-lactone. L-Galactose + NAD+ <=> L-Galactono-1,4-lactone + NADH + H+ (R07675, EC 1.1.1.316). Catalysed by L-galactose dehydrogenase: 131005205.
8) L-Galactono-1,4-lactone <=> Ascorbate. L-Galactono-1,4-lactone + 2 Ferricytochrome c <=> Ascorbate + 2 Ferrocytochrome c + 2 H+ (R00640, EC 1.3.2.3). Catalysed by L-galactono-1,4-lactone dehydrogenase: 131002450.

Lycopene biosynthesis, geranylgeranyl-PP => lycopene (module M00097, partly present)
1) Geranylgeranyl diphosphate <=> Prephytoene diphosphate. 2 Geranylgeranyl diphosphate <=> Diphosphate + Prephytoene diphosphate (R02065, EC 2.5.1.32). Catalysed by 15-cis-phytoene synthase: 131003112.
2) Prephytoene diphosphate <=> 15-cis-Phytoene. Prephytoene diphosphate <=> Diphosphate + 15-cis-Phytoene (R04218, EC 2.5.1.32). Catalysed by 15-cis-phytoene synthase: 131003112.
3) 15-cis-Phytoene <=> 15,9'-dicis-Phytofluene. 15-cis-Phytoene + Plastoquinone <=> 15,9'-dicis-Phytofluene + Plastoquinol (R09653, EC 1.3.5.5). Catalysed by 15-cis-phytoene desaturase: 131005756.
4) 15,9'-dicis-Phytofluene <=> 9,15,9'-tricis-zeta-Carotene. 15,9'-dicis-Phytofluene + Plastoquinone <=> 9,15,9'-tricis-zeta-Carotene + Plastoquinol (R09654, EC 1.3.5.5). Catalysed by 15-cis-phytoene desaturase: 131005756.
5) 9,15,9'-tricis-zeta-Carotene <=> 9,9'-dicis-zeta-Carotene (R09655, EC 5.2.1.12). Catalysed by zeta-carotene isomerase: 130997813.
6) 9,9'-dicis-zeta-Carotene <=> 7,9,9'-tricis-Neurosporene. Reaction R09656.
7) 7,9,9'-tricis-Neurosporene <=> 7,9,7',9'-tetracis-Lycopene. Reaction R09658.
8) 7,9,7',9'-tetracis-Lycopene <=> Lycopene (R07512, EC 5.2.1.13). Catalysed by prolycopene isomerase: 131020470.
9) From the product of step 2: 15-cis-Phytoene <=> all-trans-Phytofluene. Reaction R09692.
10) all-trans-Phytofluene <=> all-trans-zeta-Carotene. all-trans-Phytofluene + Acceptor <=> all-trans-zeta-Carotene + Reduced acceptor (R04787, EC 1.3.5.5). Catalysed by 15-cis-phytoene desaturase: 131005756.
11) all-trans-zeta-Carotene <=> all-trans-Neurosporene. Reaction R04798.
12) all-trans-Neurosporene <=> Lycopene. Reaction R04800.

Gibberellin A12 biosynthesis, plants, GAPP => GA12 (module M00927, partly present)
1) Geranylgeranyl diphosphate <=> ent-Copalyl diphosphate (R02068, EC 5.5.1.13). Catalysed by ent-copalyl diphosphate synthase: 131008214, 131015105, 131015110, 131016246, 131025133.
2) ent-Copalyl diphosphate <=> ent-Kaurene. Reaction R05092.
3) ent-Kaurene <=> Kaur-16-en-18-ol. ent-Kaurene + [Reduced NADPH---hemoprotein reductase] + Oxygen <=> Kaur-16-en-18-ol + [Oxidized NADPH---hemoprotein reductase] + H2O (R06291, EC 1.14.14.86). Catalysed by ent-kaurene oxidase: 131010400, 131015983.
4) Kaur-16-en-18-ol <=> Kaur-16-en-18-al. Kaur-16-en-18-ol + [Reduced NADPH---hemoprotein reductase] + Oxygen <=> Kaur-16-en-18-al + [Oxidized NADPH---hemoprotein reductase] + 2 H2O (R06292, EC 1.14.14.86). Catalysed by ent-kaurene oxidase: 131010400, 131015983.
5) Kaur-16-en-18-al <=> Kaur-16-en-18-oic acid. Kaur-16-en-18-al + [Reduced NADPH---hemoprotein reductase] + Oxygen <=> Kaur-16-en-18-oic acid + [Oxidized NADPH---hemoprotein reductase] + H2O (R06293, EC 1.14.14.86). Catalysed by ent-kaurene oxidase: 131010400, 131015983.
6) Kaur-16-en-18-oic acid <=> ent-7alpha-Hydroxykaur-16-en-19-oic acid. Kaur-16-en-18-oic acid + [Reduced NADPH---hemoprotein reductase] + Oxygen <=> ent-7alpha-Hydroxykaur-16-en-19-oic acid + [Oxidized NADPH---hemoprotein reductase] + H2O (R06294, EC 1.14.14.107). Catalysed by ent-kaurenoic acid monooxygenase: 131015853, 131015858, 131015860, 131022156, 131022159.
7) ent-7alpha-Hydroxykaur-16-en-19-oic acid <=> Gibberellin A12 aldehyde. ent-7alpha-Hydroxykaur-16-en-19-oic acid + [Reduced NADPH---hemoprotein reductase] + Oxygen <=> Gibberellin A12 aldehyde + [Oxidized NADPH---hemoprotein reductase] + 2 H2O (R06295, EC 1.14.14.107). Catalysed by ent-kaurenoic acid monooxygenase: 131015853, 131015858, 131015860, 131022156, 131022159.
8) Gibberellin A12 aldehyde <=> Gibberellin A12. Gibberellin A12 aldehyde + [Reduced NADPH---hemoprotein reductase] + Oxygen <=> Gibberellin A12 + [Oxidized NADPH---hemoprotein reductase] + H2O (R06297, EC 1.14.14.107). Catalysed by ent-kaurenoic acid monooxygenase: 131015853, 131015858, 131015860, 131022156, 131022159.

Adenine ribonucleotide degradation, AMP => Urate (module M00958, partly present)
1) AMP <=> IMP. AMP + H2O <=> IMP + Ammonia (R00181, EC 3.5.4.6). Catalysed by AMP deaminase: 130995712, 131016530.
2) IMP <=> Inosine. IMP + H2O <=> Inosine + Orthophosphate (R01126, EC 3.1.3.5). Catalysed by 5'/3'-nucleotidase: 130991338, 130991480, 130993027, 131001064.
3) From the substrate of step 1: AMP <=> Adenosine. AMP + H2O <=> Adenosine + Orthophosphate (R00183, EC 3.1.3.5). Catalysed by 5'/3'-nucleotidase: 130991338, 130991480, 130993027, 131001064.
4) Adenosine <=> Inosine. Reaction R01560.
5) Inosine <=> Hypoxanthine. Reaction R01863.
6) Hypoxanthine <=> Xanthine. Hypoxanthine + NAD+ + H2O <=> Xanthine + NADH + H+ (R01768, EC 1.17.1.4). Catalysed by xanthine dehydrogenase/oxidase: 131015788. Alternatively: Hypoxanthine + Oxygen + H2O <=> Xanthine + Hydrogen peroxide (R01769, EC 1.17.3.2). Catalysed by xanthine dehydrogenase/oxidase: 131015788.
7) Xanthine <=> Urate. Xanthine + NAD+ + H2O <=> Urate + NADH + H+ (R02103, EC 1.17.1.4). Catalysed by xanthine dehydrogenase/oxidase: 131015788. Alternatively: Xanthine + H2O + Oxygen <=> Urate + Hydrogen peroxide (R02107, EC 1.17.3.2). Catalysed by xanthine dehydrogenase/oxidase: 131015788.

Ubiquinone biosynthesis, eukaryotes, 4-hydroxybenzoate + polyprenyl-PP => ubiquinone (module M00128, partly present)
1) 4-Hydroxybenzoate + all-trans-Polyprenyl diphosphate <=> 4-Hydroxy-3-polyprenylbenzoate. all-trans-Polyprenyl diphosphate + 4-Hydroxybenzoate <=> 4-Hydroxy-3-polyprenylbenzoate + Diphosphate (R05000, EC 2.5.1.39). Catalysed by 4-hydroxybenzoate polyprenyltransferase: 130988561.
2) 4-Hydroxy-3-polyprenylbenzoate <=> 3,4-Dihydroxy-5-polyprenylbenzoate. 4-Hydroxy-3-polyprenylbenzoate + 2 Reduced [2Fe-2S] ferredoxin + Oxygen + 2 H+ <=> 3,4-Dihydroxy-5-polyprenylbenzoate + 2 Oxidized [2Fe-2S] ferredoxin + H2O (R08770, EC 1.14.15.45). Catalysed by 4-hydroxy-3-polyprenylbenzoate 5-hydroxylase / 2-methoxy-6-polyprenylphenol 4-hydroxylase: 130991831.
3) 3,4-Dihydroxy-5-polyprenylbenzoate <=> 3-Methoxy-4-hydroxy-5-polyprenylbenzoate. 3,4-Dihydroxy-5-polyprenylbenzoate + S-Adenosyl-L-methionine <=> 3-Methoxy-4-hydroxy-5-polyprenylbenzoate + S-Adenosyl-L-homocysteine (R08771, EC 2.1.1.114). Catalysed by polyprenyldihydroxybenzoate methyltransferase / 3-demethylubiquinol 3-O-methyltransferase: 131009089.
4) 3-Methoxy-4-hydroxy-5-polyprenylbenzoate <=> 2-Polyprenyl-6-methoxyphenol. 3-Methoxy-4-hydroxy-5-polyprenylbenzoate <=> 2-Polyprenyl-6-methoxyphenol + CO2 (R08772, EC 4.1.1.130). Catalysed by 4-hydroxy-3-methoxy-5-polyprenylbenzoate decarboxylase: 131016278.
5) 2-Polyprenyl-6-methoxyphenol <=> 2-Methoxy-6-all-trans-polyprenyl-1,4-benzoquinol. 2-Polyprenyl-6-methoxyphenol + 2 Reduced [2Fe-2S] ferredoxin + Oxygen + 2 H+ <=> 2-Methoxy-6-all-trans-polyprenyl-1,4-benzoquinol + 2 Oxidized [2Fe-2S] ferredoxin + H2O (R13426, EC 1.14.15.46). Catalysed by 4-hydroxy-3-polyprenylbenzoate 5-hydroxylase / 2-methoxy-6-polyprenylphenol 4-hydroxylase: 130991831.
6) 2-Methoxy-6-all-trans-polyprenyl-1,4-benzoquinol <=> 5-Methoxy-2-methyl-3-(all-trans-polyprenyl)benzene-1,4-diol. S-Adenosyl-L-methionine + 2-Methoxy-6-all-trans-polyprenyl-1,4-benzoquinol <=> S-Adenosyl-L-homocysteine + 5-Methoxy-2-methyl-3-(all-trans-polyprenyl)benzene-1,4-diol (R09737, EC 2.1.1.201). Catalysed by 2-methoxy-6-polyprenyl-1,4-benzoquinol methylase: 131014380.
7) 5-Methoxy-2-methyl-3-(all-trans-polyprenyl)benzene-1,4-diol => 2-Polyprenyl-3-methyl-6-methoxy-1,4-benzoquinone. Reaction R13456.
8) 2-Polyprenyl-3-methyl-6-methoxy-1,4-benzoquinone <=> 2-Polyprenyl-3-methyl-5-hydroxy-6-methoxy-1,4-benzoquinone. Reaction R13408.
9) 2-Polyprenyl-3-methyl-5-hydroxy-6-methoxy-1,4-benzoquinone <=> Ubiquinone. 2-Polyprenyl-3-methyl-5-hydroxy-6-methoxy-1,4-benzoquinone + S-Adenosyl-L-methionine <=> Ubiquinone + S-Adenosyl-L-homocysteine (R08781, EC 2.1.1.64). Catalysed by polyprenyldihydroxybenzoate methyltransferase / 3-demethylubiquinol 3-O-methyltransferase: 131009089.

Purine degradation, xanthine => urea (module M00546, partly present)
1) Xanthine <=> Urate. Reaction R02103 (131015788), as in step 7 of module M00958. Alternatively: Reaction R02107 (131015788), as in step 7 of module M00958.
2) Urate <=> 5-Hydroxyisourate. Urate + Oxygen + H2O <=> 5-Hydroxyisourate + Hydrogen peroxide (R02106, EC 1.7.3.3). Catalysed by urate oxidase: 130997402.
3) 5-Hydroxyisourate <=> 5-Hydroxy-2-oxo-4-ureido-2,5-dihydro-1H-imidazole-5-carboxylate. 5-Hydroxyisourate + H2O <=> 5-Hydroxy-2-oxo-4-ureido-2,5-dihydro-1H-imidazole-5-carboxylate (R06601, EC 3.5.2.17). Catalysed by 5-hydroxyisourate hydrolase / 2-oxo-4-hydroxy-4-carboxy-5-ureidoimidazoline decarboxylase: 131015862, 131015874.
4) 5-Hydroxy-2-oxo-4-ureido-2,5-dihydro-1H-imidazole-5-carboxylate <=> (S)-Allantoin. 5-Hydroxy-2-oxo-4-ureido-2,5-dihydro-1H-imidazole-5-carboxylate <=> (S)-Allantoin + CO2 (R06604, EC 4.1.1.97). Catalysed by 5-hydroxyisourate hydrolase / 2-oxo-4-hydroxy-4-carboxy-5-ureidoimidazoline decarboxylase: 131015862, 131015874.
5) (S)-Allantoin <=> Allantoate. (S)-Allantoin + H2O <=> Allantoate (R02425, EC 3.5.2.5). Catalysed by allantoinase: 130985524.
6) Allantoate <=> Urea. Reaction R02422.

Pimeloyl-ACP biosynthesis, BioC-BioH pathway, malonyl-ACP => pimeloyl-ACP (module M00572, partly present)
1) Malonyl-[acyl-carrier protein] <=> Malonyl-[acp] methyl ester. Reaction R09543.
2) Malonyl-[acp] methyl ester <=> 3-Ketoglutaryl-[acp] methyl ester. Malonyl-[acp] methyl ester + Malonyl-[acyl-carrier protein] <=> 3-Ketoglutaryl-[acp] methyl ester + CO2 + Acyl-carrier protein (R10115, EC 2.3.1.179). Catalysed by 3-oxoacyl-[acyl-carrier-protein] synthase II: 131014913, 131024555.
3) 3-Ketoglutaryl-[acp] methyl ester <=> 3-Hydroxyglutaryl-[acp] methyl ester. 3-Ketoglutaryl-[acp] methyl ester + NADPH + H+ <=> 3-Hydroxyglutaryl-[acp] methyl ester + NADP+ (R10116, EC 1.1.1.100). Catalysed by 3-oxoacyl-[acyl-carrier protein] reductase: 130995580.
4) 3-Hydroxyglutaryl-[acp] methyl ester <=> Enoylglutaryl-[acp] methyl ester. 3-Hydroxyglutaryl-[acp] methyl ester <=> Enoylglutaryl-[acp] methyl ester + H2O (R10117, EC 4.2.1.59). Catalysed by 3-hydroxyacyl-[acyl-carrier-protein] dehydratase: 131018366.
5) Enoylglutaryl-[acp] methyl ester <=> Glutaryl-[acp] methyl ester. Reaction R10118.
6) Glutaryl-[acp] methyl ester <=> 3-Ketopimeloyl-[acp] methyl ester. Glutaryl-[acp] methyl ester + Malonyl-[acyl-carrier protein] <=> 3-Ketopimeloyl-[acp] methyl ester + CO2 + Acyl-carrier protein (R10119, EC 2.3.1.179). Catalysed by 3-oxoacyl-[acyl-carrier-protein] synthase II: 131014913, 131024555.
7) 3-Ketopimeloyl-[acp] methyl ester <=> 3-Hydroxypimeloyl-[acp] methyl ester. 3-Ketopimeloyl-[acp] methyl ester + NADPH + H+ <=> 3-Hydroxypimeloyl-[acp] methyl ester + NADP+ (R10120, EC 1.1.1.100). Catalysed by 3-oxoacyl-[acyl-carrier protein] reductase: 130995580.
8) 3-Hydroxypimeloyl-[acp] methyl ester <=> Enoylpimeloyl-[acp] methyl ester. 3-Hydroxypimeloyl-[acp] methyl ester <=> Enoylpimeloyl-[acp] methyl ester + H2O (R10121, EC 4.2.1.59). Catalysed by 3-hydroxyacyl-[acyl-carrier-protein] dehydratase: 131018366.
9) Enoylpimeloyl-[acp] methyl ester <=> Pimeloyl-[acyl-carrier protein] methyl ester. Reaction R10122.
10) Pimeloyl-[acyl-carrier protein] methyl ester <=> Pimeloyl-[acyl-carrier protein]. Reaction R09725.

Siroheme biosynthesis, glutamyl-tRNA => siroheme (module M00846, partly present)
1) L-Glutamyl-tRNA(Glu) <=> (S)-4-Amino-5-oxopentanoate. Reaction R04109.
2) (S)-4-Amino-5-oxopentanoate <=> 5-Aminolevulinate. Reaction R02272 (130992879), as in step 3 of module M00121.
3) 5-Aminolevulinate <=> Porphobilinogen. Reaction R00036 (131011874), as in step 4 of module M00121.
4) Porphobilinogen <=> Hydroxymethylbilane. Reaction R00084 (130986043), as in step 5 of module M00121.
5) Hydroxymethylbilane <=> Uroporphyrinogen III. Reaction R03165 (131010361), as in step 6 of module M00121.
6) Uroporphyrinogen III <=> Precorrin 2. 2 S-Adenosyl-L-methionine + Uroporphyrinogen III <=> 2 S-Adenosyl-L-homocysteine + Precorrin 2 (R03194, EC 2.1.1.107). Catalysed by uroporphyrin-III C-methyltransferase: 131015956.
7) Precorrin 2 <=> Sirohydrochlorin. Reaction R03947.
8) Sirohydrochlorin <=> Siroheme. Siroheme + 2 H+ <=> Fe2+ + Sirohydrochlorin (R02864, EC 4.99.1.4). Catalysed by sirohydrochlorin ferrochelatase: 130989352.

Ornithine-ammonia cycle (module M00978, partly present)
1) Ammonia <=> L-Glutamine. ATP + L-Glutamate + Ammonia <=> ADP + Orthophosphate + L-Glutamine (R00253, EC 6.3.1.2). Catalysed by glutamine synthetase: 130987957, 130991576, 131001629, 131020940, 131021923.
2) L-Glutamine <=> Carbamoyl phosphate. 2 ATP + L-Glutamine + HCO3- + H2O <=> 2 ADP + Orthophosphate + L-Glutamate + Carbamoyl phosphate (R00575, EC 6.3.5.5). Catalysed by carbamoyl-phosphate synthase large subunit: 130992086; carbamoyl-phosphate synthase small subunit: 131019719, 131019728.
3) Carbamoyl phosphate <=> L-Citrulline. Reaction R01398 (130985223), as in step 1 of module M00844.
4) L-Citrulline <=> N-(L-Arginino)succinate. Reaction R01954 (130995424, 131000393), as in step 2 of module M00844.
5) N-(L-Arginino)succinate <=> L-Arginine. Reaction R01086 (131007055), as in step 3 of module M00844.
6) L-Arginine <=> CO2 + Ammonia. Reaction R13308.

Guanine ribonucleotide biosynthesis, IMP => GDP,GTP (module M00050, partly present)
1) IMP <=> Xanthosine 5'-phosphate. Reaction R01130.
2) Xanthosine 5'-phosphate <=> GMP. ATP + Xanthosine 5'-phosphate + Ammonia <=> AMP + Diphosphate + GMP (R01230, EC 6.3.5.2). Catalysed by GMP synthase (glutamine-hydrolysing): 131015673. Alternatively: ATP + Xanthosine 5'-phosphate + L-Glutamine + H2O <=> AMP + Diphosphate + GMP + L-Glutamate (R01231, EC 6.3.5.2). Catalysed by GMP synthase (glutamine-hydrolysing): 131015673.
3) GMP <=> GDP. ATP + GMP <=> ADP + GDP (R00332, EC 2.7.4.8). Catalysed by guanylate kinase: 130990136, 130991573.
4) GDP <=> GTP. ATP + GDP <=> ADP + GTP (R00330, EC 2.7.4.6). Catalysed by nucleoside-diphosphate kinase: 131017803, 131020588, 131021598, 131022810, 131024512.

NAD biosynthesis, aspartate => quinolinate => NAD (module M00115, partly present)
1) L-Aspartate <=> Iminoaspartate. L-Aspartate + Oxygen <=> Iminoaspartate + Hydrogen peroxide (R00481, EC 1.4.3.16). Catalysed by L-aspartate oxidase: 130989387, 130989390.
2) Iminoaspartate <=> Quinolinate. Quinolinate + 2 H2O + Orthophosphate <=> Iminoaspartate + Glycerone phosphate (R04292, EC 2.5.1.72). Catalysed by quinolinate synthase: 131019666.
3) Quinolinate <=> Nicotinate D-ribonucleotide. Nicotinate D-ribonucleotide + Diphosphate + CO2 <=> Quinolinate + 5-Phospho-alpha-D-ribose 1-diphosphate (R03348, EC 2.4.2.19). Catalysed by nicotinate-nucleotide pyrophosphorylase (carboxylating): 131014499.
4) Nicotinate D-ribonucleotide <=> Deamino-NAD+. ATP + Nicotinate D-ribonucleotide <=> Diphosphate + Deamino-NAD+ (R03005, EC 2.7.7.1, 2.7.7.18). Catalysed by nicotinamide mononucleotide adenylyltransferase: 131003268.
5) Deamino-NAD+ <=> NAD+. Reaction R00189 or R00257.

Malonate semialdehyde pathway, propanoyl-CoA => acetyl-CoA (module M00013, partly present)
1) Propanoyl-CoA <=> Propenoyl-CoA. Propanoyl-CoA + Oxygen <=> Propenoyl-CoA + Hydrogen peroxide (R12356, EC 1.3.3.6). Catalysed by acyl-CoA oxidase: 131021807, 131022673.
2) Propenoyl-CoA <=> 3-Hydroxypropionyl-CoA. 3-Hydroxypropionyl-CoA <=> Propenoyl-CoA + H2O (R03045, EC 4.2.1.17). Catalysed by enoyl-CoA hydratase: 131024248.
3) 3-Hydroxypropionyl-CoA <=> 3-Hydroxypropanoate. 3-Hydroxypropanoate + CoA <=> 3-Hydroxypropionyl-CoA + H2O (R03158, EC 3.1.2.4). Catalysed by 3-hydroxyisobutyryl-CoA hydrolase: 131024879.
4) 3-Hydroxypropanoate <=> 3-Oxopropanoate. 3-Hydroxypropanoate + NAD+ <=> 3-Oxopropanoate + NADH + H+ (R01608, EC 1.1.1.59). Catalysed by 3-hydroxyisobutyrate/3-hydroxypropionate dehydrogenase: 130985108.
5) 3-Oxopropanoate <=> Acetyl-CoA. Reaction R00705 or R00706.

N-glycan precursor trimming (module M00073, partly present)
1) (Glc)3 (GlcNAc)2 (Man)9 (Asn)1 <=> (Glc)2 (GlcNAc)2 (Man)9 (Asn)1. H2O + G00009 <=> beta-D-Glucose + G00171 (R05979, EC 3.2.1.106). Catalysed by mannosyl-oligosaccharide glucosidase: 130995601.
2) (Glc)2 (GlcNAc)2 (Man)9 (Asn)1 <=> (Glc)1 (GlcNAc)2 (Man)9 (Asn)1. H2O + G00171 <=> D-Glucose + G00010 (R05980, EC 3.2.1.207). Catalysed by mannosyl-oligosaccharide alpha-1,3-glucosidase: 130989171.
3) (Glc)1 (GlcNAc)2 (Man)9 (Asn)1 <=> (GlcNAc)2 (Man)9 (Asn)1. H2O + G00010 <=> D-Glucose + G00011 (R05981, EC 3.2.1.207). Catalysed by mannosyl-oligosaccharide alpha-1,3-glucosidase: 130989171.
4) (GlcNAc)2 (Man)9 (Asn)1 <=> (GlcNAc)2 (Man)8 (Asn)1. Reaction R06722.
5) (GlcNAc)2 (Man)8 (Asn)1 <=> (GlcNAc)2 (Man)5 (Asn)1. G10694 + 3 H2O <=> G00012 + 3 D-Mannose (R12479, EC 3.2.1.113). Catalysed by mannosyl-oligosaccharide alpha-1,2-mannosidase: 130989777.

beta-Oxidation, peroxisome, VLCFA (module M00861, partly present)
1) (6Z,9Z,12Z,15Z,18Z,21Z)-Tetracosahexaenoyl-CoA => (2E,6Z,9Z,12Z,15Z,18Z,21Z)-Tetracosaheptaenoyl-CoA. (6Z,9Z,12Z,15Z,18Z,21Z)-Tetracosahexaenoyl-CoA + Oxygen <=> (2E,6Z,9Z,12Z,15Z,18Z,21Z)-Tetracosaheptaenoyl-CoA + Hydrogen peroxide (R07934, EC 1.3.3.6). Catalysed by acyl-CoA oxidase: 131021807, 131022673.
2) (2E,6Z,9Z,12Z,15Z,18Z,21Z)-Tetracosaheptaenoyl-CoA => (3R,6Z,9Z,12Z,15Z,18Z,21Z)-3-Hydroxytetracosahexaenoyl-CoA. Reaction R07935.
3) (3R,6Z,9Z,12Z,15Z,18Z,21Z)-3-Hydroxytetracosahexaenoyl-CoA => (6Z,9Z,12Z,15Z,18Z,21Z)-3-Oxotetracosahexaenoyl-CoA. Reaction R07936.
4) (6Z,9Z,12Z,15Z,18Z,21Z)-3-Oxotetracosahexaenoyl-CoA => (4Z,7Z,10Z,13Z,16Z,19Z)-Docosahexaenoyl-CoA. (4Z,7Z,10Z,13Z,16Z,19Z)-Docosahexaenoyl-CoA + Acetyl-CoA <=> CoA + (6Z,9Z,12Z,15Z,18Z,21Z)-3-Oxotetracosahexaenoyl-CoA (R07937, EC 2.3.1.16). Catalysed by acetyl-CoA acyltransferase 1: 130991840, 131001276.
5) New starting compound: (6Z,9Z,12Z,15Z,18Z)-Tetracosapentaenoyl-CoA => (2E,6Z,9Z,12Z,15Z,18Z)-Tetracosahexaenoyl-CoA. (6Z,9Z,12Z,15Z,18Z)-Tetracosapentaenoyl-CoA + Oxygen <=> (2E,6Z,9Z,12Z,15Z,18Z)-Tetracosahexaenoyl-CoA + Hydrogen peroxide (R07950, EC 1.3.3.6). Catalysed by acyl-CoA oxidase: 131021807, 131022673.
6) (2E,6Z,9Z,12Z,15Z,18Z)-Tetracosahexaenoyl-CoA => (3R,6Z,9Z,12Z,15Z,18Z)-3-Hydroxytetracosapentaenoyl-CoA. Reaction R07951.
7) (3R,6Z,9Z,12Z,15Z,18Z)-3-Hydroxytetracosapentaenoyl-CoA => (6Z,9Z,12Z,15Z,18Z)-3-Oxotetracosapentaenoyl-CoA. Reaction R07952.
8) (6Z,9Z,12Z,15Z,18Z)-3-Oxotetracosapentaenoyl-CoA => (4Z,7Z,10Z,13Z,16Z)-Docosapentaenoyl-CoA. (4Z,7Z,10Z,13Z,16Z)-Docosapentaenoyl-CoA + Acetyl-CoA <=> CoA + (6Z,9Z,12Z,15Z,18Z)-3-Oxotetracosapentaenoyl-CoA (R07953, EC 2.3.1.16). Catalysed by acetyl-CoA acyltransferase 1: 130991840, 131001276.

Methionine degradation (module M00035, partly present)
1) L-Methionine <=> S-Adenosyl-L-methionine. Reaction R00177 (130997815, 130997816, 131007166, 131008969, 131020510), as in step 1 of module M00034.
2) S-Adenosyl-L-methionine <=> S-Adenosyl-L-homocysteine. S-Adenosyl-L-methionine + DNA cytosine <=> S-Adenosyl-L-homocysteine + 5-Methylcytosine in DNA (R04858, EC 2.1.1.37). Catalysed by DNA (cytosine-5)-methyltransferase 1: 131016069, 131021387, 131023850; DNA (cytosine-5)-methyltransferase 3: 130996917, 131008910.
3) S-Adenosyl-L-homocysteine <=> L-Homocysteine. S-Adenosyl-L-homocysteine + H2O <=> Adenosine + L-Homocysteine (R00192, EC 3.13.2.1). Catalysed by adenosylhomocysteinase: 130986732, 131001324.
4) L-Serine + L-Homocysteine <=> L-Cystathionine. Reaction R01290.

Inositol phosphate metabolism, PI=> PIP2 => Ins(1,4,5)P3 => Ins(1,3,4,5)P4 (module M00130, partly present)
1) 1-Phosphatidyl-D-myo-inositol <=> 1-Phosphatidyl-1D-myo-inositol 4-phosphate. ATP + 1-Phosphatidyl-D-myo-inositol <=> ADP + 1-Phosphatidyl-1D-myo-inositol 4-phosphate (R03361, EC 2.7.1.67). Catalysed by phosphatidylinositol 4-kinase A: 131005340; phosphatidylinositol 4-kinase B: 130989952.
2) 1-Phosphatidyl-1D-myo-inositol 4-phosphate <=> 1-Phosphatidyl-D-myo-inositol 4,5-bisphosphate. ATP + 1-Phosphatidyl-1D-myo-inositol 4-phosphate <=> ADP + 1-Phosphatidyl-D-myo-inositol 4,5-bisphosphate (R03469, EC 2.7.1.68). Catalysed by 1-phosphatidylinositol-4-phosphate 5-kinase: 130997847, 131002743, 131008814, 131011951, 131014281, 131014479, 131017771, 131022424, 131022792.
3) 1-Phosphatidyl-D-myo-inositol 4,5-bisphosphate <=> D-myo-Inositol 1,4,5-trisphosphate. 1-Phosphatidyl-D-myo-inositol 4,5-bisphosphate + H2O <=> D-myo-Inositol 1,4,5-trisphosphate + 1,2-Diacyl-sn-glycerol (R03435, EC 3.1.4.11). Catalysed by phosphatidylinositol phospholipase C, delta: 130992031, 131005705, 131005706, 131005807, 131005808, 131005809, 131016540.
4) D-myo-Inositol 1,4,5-trisphosphate <=> 1D-myo-Inositol 1,3,4,5-tetrakisphosphate. Reaction R03433.

Isoleucine biosynthesis, pyruvate => 2-oxobutanoate (module M00535, partly present)
1) Pyruvate <=> (R)-2-Methylmalate. Reaction R07399.
2) (R)-2-Methylmalate <=> 2-Methylmaleate. (R)-2-Methylmalate <=> 2-Methylmaleate + H2O (R03896, EC 4.2.1.35). Catalysed by 3-isopropylmalate/(R)-2-methylmalate dehydratase large subunit: 130991828, 131001249; 3-isopropylmalate/(R)-2-methylmalate dehydratase small subunit: 131020619.
3) 2-Methylmaleate <=> D-erythro-3-Methylmalate. 2-Methylmaleate + H2O <=> D-erythro-3-Methylmalate (R03898, EC 4.2.1.35). Catalysed by 3-isopropylmalate/(R)-2-methylmalate dehydratase large subunit: 130991828, 131001249; 3-isopropylmalate/(R)-2-methylmalate dehydratase small subunit: 131020619.
4) D-erythro-3-Methylmalate <=> 2-Oxobutanoate. 2-Oxobutanoate + CO2 + NADH + H+ <=> D-erythro-3-Methylmalate + NAD+ (R00994, EC 1.1.1.85). Catalysed by 3-isopropylmalate dehydrogenase: 131007584.

Keratan sulfate degradation (module M00079, partly present)
1) Keratan sulfate <=> (Gal)2 (GlcNAc)2 (S)3. Reaction R07805.
2) (Gal)2 (GlcNAc)2 (S)3 <=> (Gal)2 (GlcNAc)2 (S)2. Reaction R07806.
3) (Gal)2 (GlcNAc)2 (S)2 <=> (Gal)1 (GlcNAc)2 (S)2. G01977 + H2O <=> G13073 + D-Galactose (R07807, EC 3.2.1.23). Catalysed by beta-galactosidase: 130991399.
4) (Gal)1 (GlcNAc)2 (S)2 <=> (Gal)1 (GlcNAc)2 (S)1. Reaction R07808.
5) (Gal)1 (GlcNAc)2 (S)1 <=> (Gal)1 (GlcNAc)1 (S)1. G13074 + H2O <=> G01391 + N-Acetyl-D-glucosamine (R07809, EC 3.2.1.52). Catalysed by hexosaminidase: 131015915, 131015928, 131022174.
  Alternative to steps 4-5: (Gal)1 (GlcNAc)2 (S)2 <=> (Gal)1 (GlcNAc)1 (S)1. G13073 + H2O <=> G01391 + N-Acetyl-D-glucosamine 6-sulfate (R07810, EC 3.2.1.52). Catalysed by hexosaminidase: 131015915, 131015928, 131022174.

Betaine degradation, bacteria, betaine => pyruvate (module M00975, partly present)
1) Betaine <=> N,N-Dimethylglycine. Reaction R13016.
2) N,N-Dimethylglycine <=> Sarcosine. Reaction R01564 or R01565 or R13028.
3) Sarcosine <=> Glycine. Sarcosine + H2O + Oxygen <=> Glycine + Formaldehyde + Hydrogen peroxide (R00610, EC 1.5.3.1). Catalysed by sarcosine oxidase / L-pipecolate oxidase: 131015045.
4) Glycine <=> L-Serine. Reaction R00945 (130986734, 130991382, 131001323, 131001763, 131010621, 131019027), as in step 6 of module M00532.
5) L-Serine <=> Pyruvate. L-Serine <=> Pyruvate + Ammonia (R00220, EC 4.3.1.19). Catalysed by threonine dehydratase: 130997888.

GPI-anchor remodeling (module M00983, partly present)
1) C22970 <=> C22971. C22970 + H2O <=> C22971 + Hexadecanoic acid (R13398, EC 3.-.-.-). Catalysed by GPI inositol-deacylase: 130992319.
2) C22971 <=> C22963. C22971 + H2O <=> C22963 + Ethanolamine phosphate (R13399, EC 3.1.-.-). Catalysed by ethanolamine phosphate phosphodiesterase: 131013074.
3) C22963 <=> C22964. C22963 + H2O <=> C22964 + Unsaturated fatty acid (R13394, EC 3.1.1.-). Catalysed by post-GPI attachment to proteins factor 3: 130986039, 131024179.
4) C22964 <=> C22965. Reaction R13396.

GABA (gamma-Aminobutyrate) shunt (module M00027, partly present)
1) L-Glutamate <=> 4-Aminobutanoate. L-Glutamate <=> 4-Aminobutanoate + CO2 (R00261, EC 4.1.1.15). Catalysed by glutamate decarboxylase: 131001579, 131001581, 131021971, 131026529.
2) 4-Aminobutanoate <=> Succinate semialdehyde. 4-Aminobutanoate + Pyruvate <=> Succinate semialdehyde + L-Alanine (R10178, EC 2.6.1.96). Catalysed by 4-aminobutyrate---pyruvate transaminase: 131009451.
3) Succinate semialdehyde <=> Succinate. Reaction R00713 or R00714.

CMP-KDO biosynthesis, ribulose-5P => CMP-KDO (module M00063, partly present)
1) D-Ribulose 5-phosphate <=> D-Arabinose 5-phosphate. D-Arabinose 5-phosphate <=> D-Ribulose 5-phosphate (R01530, EC 5.3.1.13). Catalysed by arabinose-5-phosphate isomerase: 131019635.
2) D-Arabinose 5-phosphate <=> 3-Deoxy-D-manno-octulosonate 8-phosphate. Reaction R03254.
3) 3-Deoxy-D-manno-octulosonate 8-phosphate <=> 3-Deoxy-D-manno-octulosonate. Reaction R03350.
4) 3-Deoxy-D-manno-octulosonate <=> CMP-3-deoxy-D-manno-octulosonate. CTP + 3-Deoxy-D-manno-octulosonate <=> Diphosphate + CMP-3-deoxy-D-manno-octulosonate (R03351, EC 2.7.7.38). Catalysed by 3-deoxy-manno-octulosonate cytidylyltransferase (CMP-KDO synthetase): 130987031.

Galactose degradation, Leloir pathway, galactose => alpha-D-glucose-1P (module M00632, partly present)
1) D-Galactose <=> alpha-D-Galactose (R10619, EC 5.1.3.3). Catalysed by aldose 1-epimerase: 130987764, 131021301.
2) alpha-D-Galactose <=> alpha-D-Galactose 1-phosphate. Reaction R01092.
3) alpha-D-Galactose 1-phosphate + UDP-glucose <=> UDP-alpha-D-galactose + D-Glucose 1-phosphate. UDP-glucose + alpha-D-Galactose 1-phosphate <=> D-Glucose 1-phosphate + UDP-alpha-D-galactose (R00955, EC 2.7.7.12). Catalysed by UDPglucose--hexose-1-phosphate uridylyltransferase: 131022160.
4) UDP-alpha-D-galactose <=> UDP-glucose. Reaction R00291.

Phosphatidylcholine (PC) biosynthesis, choline => PC (module M00090, partly present)
1) Choline <=> Choline phosphate. ATP + Choline <=> ADP + Choline phosphate (R01021, EC 2.7.1.32). Catalysed by choline/ethanolamine kinase: 131010965, 131026357.
2) Choline phosphate <=> CDP-choline. CTP + Choline phosphate <=> Diphosphate + CDP-choline (R01890, EC 2.7.7.15). Catalysed by choline-phosphate cytidylyltransferase: 131003960, 131009465.
3) CDP-choline <=> Phosphatidylcholine. Reaction R01321.

Phosphatidylethanolamine (PE) biosynthesis, PA => PS => PE (module M00093, partly present)
1) Phosphatidate <=> CDP-diacylglycerol. CTP + Phosphatidate <=> Diphosphate + CDP-diacylglycerol (R01799, EC 2.7.7.41). Catalysed by phosphatidate cytidylyltransferase: 130986245, 130991298, 131001098, 131022014.
2) CDP-diacylglycerol <=> Phosphatidylserine. Reaction R01800.
3) Phosphatidylserine <=> Phosphatidylethanolamine. Phosphatidylserine <=> Phosphatidylethanolamine + CO2 (R02055, EC 4.1.1.65). Catalysed by phosphatidylserine decarboxylase: 131004351, 131019415.
